One subsystem of 709_or_mb1_mdr_rdr_dp_mb2_lib_bz_fix (emmaatlls/git_repository_emma), a genome-scale metabolic model of an organism or community that the file does not name: 15 reactions and 23 genes.
The model file names no subsystems; reactions are grouped by the subsystem or pathway that their identifiers have in BiGG, VMH, KEGG or MetaCyc, so a group may be only a fragment of its pathway.

1. 4-Hydroxy-L-threonine synthase
   H2O + O-Phospho-4-hydroxy-L-threonine -> 4-Hydroxy-L-threonine + Phosphate  (cytosol)
   Genes: BFONLB_03956

2. 6-hydroxymethyl-dihydropterin pyrophosphokinase
   6-hydroxymethyl dihydropterin + ATP -> 6-hydroxymethyl-dihydropterin pyrophosphate + AMP + H+  (cytosol)

3. Lipoate-ATP adenylate transferase
   ATP + H+ + Lipoate -> Lipoyl-AMP + Diphosphate  (cytosol)
   Genes: BFONLB_04771

4. NAD kinase
   ATP + NAD+ -> ADP + NADP+ + H+  (cytosol)
   Genes: BFONLB_04656

5. Nicotinamide ribonucleotide phosphohydrolase
   H2O + NMN -> Phosphate + N Ribosylnicotinamide  (cytosol)
   Genes: BFONLB_06442

6. Nucleotide phosphatase
   Nicotinate D-ribonucleoside + Phosphate <-> Nicotinate + Alpha-D-Ribose 1-phosphate + H+  (cytosol)

7. Pyridoxal kinase
   ATP + Pyridoxal -> ADP + Pyridoxal 5'-phosphate + H+  (cytosol)

8. Riboflavin synthase
   4-(1-D-Ribitylamino)-5-aminouracil + 3,4-dihydroxy-2-butanone 4-phosphate -> 6,7-Dimethyl-8-(1-D-ribityl)lumazine + 2 H2O + Phosphate  (cytosol)
   Genes: BFONLB_01612

9. Staphyloferrin A Mediated Iron Acquisition
   Iron (Fe3+) + Staphyloferrin A <-> Iron bound extracellular staphyloferrin A  (extracellular space)
   Genes: BFONLB_02049

10. Staphyloferrin B Mediated Iron Acquisition
   Iron (Fe3+) + Staphyloferrin B <-> Iron bound extracellular staphyloferrin B  (extracellular space)
   Genes: BFONLB_02049

11. Hydrogen peroxide reductase (thioredoxin), EC 1.11.1.15, 1.11.1.16
   Hydrogen peroxide + Reduced thioredoxin -> 2 H2O + Oxidized thioredoxin  (cytosol)
   Genes: BFONLB_05358 or BFONLB_06099 or BFONLB_06803 or (BFONLB_02174 and BFONLB_05502) or (BFONLB_02174 and BFONLB_06803) or (BFONLB_03642 and BFONLB_06803) or (BFONLB_05446 and BFONLB_06923) or (BFONLB_05502 and BFONLB_06431) or (BFONLB_06431 and BFONLB_06803) or (BFONLB_06750 and BFONLB_06803) or (BFONLB_02174 and BFONLB_05501 and BFONLB_05502) or (BFONLB_05501 and BFONLB_05502 and BFONLB_06431)

12. Thiamine diphosphokinase
   ATP + Thiamin -> AMP + Thiamine diphosphate + H+  (cytosol)
   Genes: BFONLB_01875

13. Glycine-cleavage complex
   GcvH N6-(lipoyl)lysine + Glycine + H+ -> CO2 + S-Aminomethyldihydrolipoylprotein (gcvH)  (cytosol)
   Genes: BFONLB_01486 and BFONLB_01487 and BFONLB_06429

14. Glycine cleavage complex
   S-Aminomethyldihydrolipoylprotein (gcvH) + 5,6,7,8-Tetrahydrofolate -> Dihydrolipolprotein (gcvH) + 5,10-Methylenetetrahydrofolate + Ammonium  (cytosol)
   Genes: BFONLB_01485 and BFONLB_06429

15. Glycine-cleavage complex
   Dihydrolipolprotein (gcvH) + NAD+ <-> GcvH N6-(lipoyl)lysine + H+ + NADH  (cytosol)
   Genes: BFONLB_03309 and BFONLB_06429

Genes: BFONLB_03956, BFONLB_01486, BFONLB_01487, BFONLB_06429, BFONLB_01485, BFONLB_03309, BFONLB_04771, BFONLB_04656, BFONLB_06442, BFONLB_01612, BFONLB_02049, BFONLB_05358, BFONLB_06099, BFONLB_06803, BFONLB_02174, BFONLB_05502, BFONLB_03642, BFONLB_05446, BFONLB_06923, BFONLB_06431, BFONLB_06750, BFONLB_05501, BFONLB_01875

Subsystem: Cofactor and Prosthetic Group Metabolism